One subsystem of halo_keggmodel_30 (Halo-GEM), a genome-scale metabolic model of an organism that the file does not name: 3 reactions and 7 genes.

reaction | equation | compartment | EC | gene rule | PMID
androsta-1,4-diene-3,17-dione,[reduced ferredoxin]:oxygen oxidoreductase (9alpha-hydroxylating) | Oxygen + 2 H+ + 2 Reduced ferredoxin + Androsta-1,4-diene-3,17-dione <=> H2O + 2 Oxidized ferredoxin + 9alpha-Hydroxyandrosta-1,4-diene-3,17-dione | system | 1.14.15.30 | g2356 or g0151 | -
R09885 | 9alpha-Hydroxyandrosta-1,4-diene-3,17-dione <=> 3-Hydroxy-9,10-secoandrosta-1,3,5(10)-triene-9,17-dione | system | - | - | -
3-[(3aS,4S,7aS)-7a-methyl-1,5-dioxo-octahydro-1H-inden-4-yl]propanoate:CoA ligase (AMP-forming) | ATP + CoA + 3-[(3aS,4S,7aS)-7a-Methyl-1,5-dioxo-octahydro-1H-inden-4-yl]propanoate <=> Diphosphate + AMP + 3-[(3aS,4S,7aS)-7a-Methyl-1,5-dioxo-octahydro-1H-inden-4-yl]propanoyl-CoA | system | 6.2.1.41 | g3296 or g0257 or g3257 or g2510 or g2963 | -

Genes: g2356, g0151, g3296, g0257, g3257, g2510, g2963

Subsystem: Steroid degradation